One subsystem of AGORA2 Acinetobacter baumannii OIFC180, a genome-scale metabolic model of Acinetobacter baumannii OIFC180, version 2.01: 10 reactions and 18 genes.

1. Alanine Racemase, EC 5.1.1.1
   L-alanine <-> D-alanine  (cytosol)
   Genes: 903903.3.2116.peg or 903903.3.3743.peg
   Rhea 20252; KEGG R00401; MetaNetX MNXR95693

2. D-alanine--D-alanine ligase (EC 6.3.2.4)
   2 D-alanine + ATP -> ADP + D-Alanyl-D-alanine + H+ + phosphate  (cytosol)
   MetaNetX MNXR614

3. D-Amino acid dehydrogenase, EC 1.4.99.1
   D-alanine + FAD + H2O -> FADH2 + Ammonium + Pyruvate  (cytosol)
   Genes: ACIN5180_RS23350 or ACIN5180_RS16380
   MetaNetX MNXR82105

4. ala-L[c]:3-oxopropanoate aminotransferase, EC 2.6.1.18
   2-methyl-3-oxopropanoate + L-alanine <-> (S)-3-aminoisobutyric acid + Pyruvate  (cytosol)
   Genes: ACIN5180_RS09220
   MetaNetX MNXR6030

5. Argininosuccinate Lyase, EC 4.3.2.1
   N(omega)-(L-Arginino)succinate <-> L-arginine + Fumarate  (cytosol)
   Genes: 903903.3.1199_26.peg or 903903.3.2385_25.peg
   Rhea 24023; KEGG R01086; MetaNetX MNXR95948

6. Argininosuccinate Synthase, EC 6.3.4.5
   L-aspartate + ATP + L-citrulline -> AMP + N(omega)-(L-Arginino)succinate + H+ + Diphosphate  (cytosol)
   Genes: 903903.3.3128_23.peg
   Rhea 10935; KEGG R01954; MetaNetX MNXR95949

7. Asparagine Synthase (Glutamine-Hydrolysing), EC 6.3.5.4
   L-aspartate + ATP + L-glutamine + H2O -> AMP + L-asparagine + L-glutamate + H+ + Diphosphate  (cytosol)
   Rhea 12231; KEGG R00578; MetaNetX MNXR96059

8. L-Asparagine Amidohydrolase / Cyanoamino Acid Metabolism / Nitrogen Metabolism Ec:3.5.1.1 Ec:3.5.1.38
   L-asparagine + H2O -> L-aspartate + Ammonium  (cytosol)
   Genes: 903903.3.1885_15.peg or 903903.3.2987_16.peg
   MetaNetX MNXR81754

9. L-aspartase, EC 4.3.1.1
   L-aspartate -> Fumarate + Ammonium  (cytosol)
   Genes: ACIN5180_RS17785
   Rhea 16604; KEGG R00490; MetaNetX MNXR96099

10. Aspartate Transaminase, EC 2.6.1.1
   2-Oxoglutarate + L-aspartate <-> L-glutamate + Oxaloacetate  (cytosol)
   Genes: 903903.3.139.peg or 903903.3.154.peg or 903903.3.1621.peg or 903903.3.2276.peg or 903903.3.3176.peg or 903903.3.3230.peg or 903903.3.793.peg
   Rhea 21827; KEGG R00355; MetaNetX MNXR96079

Subsystem: Alanine and aspartate metabolism